One subsystem of AGORA2 Cutibacterium acnes J139, a genome-scale metabolic model of Cutibacterium acnes J139, version 2.01: 4 reactions and 5 genes.

- H2O + O-Acylcarnitine <=> R total + L-Carnitine + H+ in the cytosol. O-Acylcarnitine acylhydrolase, encoded by WP_002521397.1.
- Acetyl-CoA + ATP + Bicarbonate => ADP + H+ + Malonyl-CoA + phosphate in the cytosol. Acetyl Coenzyme A Carboxylase (EC 6.4.1.2), encoded by WP_002513418.1.
- acyl carrier protein + Malonyl-CoA <=> CoA + Malonyl-[acyl-carrier protein] in the cytosol. Malonyl Coenzyme A-Acp Transacylase (EC 2.3.1.85), encoded by HMPREF9206_RS05490.
- acyl carrier protein + Acetyl-CoA <=> Acetyl-ACP + CoA in the cytosol. Acetyl Coenzyme A Acp Transacylase (EC 2.3.1.38), encoded by HMPREF9206_RS05485 and HMPREF9206_RS05475.

Subsystem: Fatty acid oxidation